MUC-GLYCAN DEG in an organism or community that the file does not name
Subsystem of GCA_025147485.1 (dienerlab/2026_strain_course), a genome-scale metabolic model of an organism or community that the file does not name. It holds 77 reactions and 36 genes.

1. chitobiose N-acetylglucosaminohydrolase, EC 3.2.1.52
   H2O + Chitobiose => 2 N-Acetyl-D-glucosamine  (cytosol)
   Genes: CP102263_1_1312 or CP102263_1_136 or CP102263_1_1719 or CP102263_1_1959 or CP102263_1_3657
   KEGG R00022, R06141; MetaNetX MNXR95628

2. Galactosylglycerol galactohydrolase, EC 3.2.1.22
   H2O + Galactosylglycerol => Glycerol + Galactose  (cytosol)
   Genes: CP102263_1_100 or CP102263_1_1003 or CP102263_1_2133 or CP102263_1_2381 or CP102263_1_247 or CP102263_1_3068 or CP102263_1_3678 or CP102263_1_428 or CP102263_1_563 or CP102263_1_959 or CP102263_1_977
   KEGG R01104; MetaNetX MNXR100115

3. 3-O-alpha-D-Galactosyl-1D-myo-inositol galactohydrolase, EC 3.2.1.22
   H2O + Galactinol => Galactose + L-Inositol  (cytosol)
   Genes: CP102263_1_100 or CP102263_1_1003 or CP102263_1_2133 or CP102263_1_2381 or CP102263_1_247 or CP102263_1_3068 or CP102263_1_3678 or CP102263_1_428 or CP102263_1_563 or CP102263_1_959 or CP102263_1_977
   KEGG R01194, R06093; MetaNetX MNXR99984

4. Epimelibiose galactohydrolase, EC 3.2.1.22
   H2O + Epimelibiose => Galactose + D-Mannose  (cytosol)
   Genes: CP102263_1_100 or CP102263_1_1003 or CP102263_1_2133 or CP102263_1_2381 or CP102263_1_247 or CP102263_1_3068 or CP102263_1_3678 or CP102263_1_428 or CP102263_1_563 or CP102263_1_959 or CP102263_1_977
   KEGG R01329, R06142; MetaNetX MNXR97918

5. glycosyl hydrolase family 35 protein, EC 3.2.1.23
   H2O + Lactose-6-phosphate => Phosphate + LACT  (cytosol)
   Genes: CP102263_1_1001 or CP102263_1_1094 or CP102263_1_1223 or CP102263_1_1457 or CP102263_1_1976 or CP102263_1_2647 or CP102263_1_3436 or CP102263_1_3444 or CP102263_1_425 or CP102263_1_564 or CP102263_1_565 or CP102263_1_566 or CP102263_1_648 or CP102263_1_651 or CP102263_1_699 or CP102263_1_85 or CP102263_1_96

6. Lactose galactohydrolase, EC 3.2.1.23
   H2O + LACT => D-Glucose + Galactose  (cytosol)
   Genes: CP102263_1_1001 or CP102263_1_1223 or CP102263_1_1457 or CP102263_1_1976 or CP102263_1_2647 or CP102263_1_3436 or CP102263_1_3444 or CP102263_1_564 or CP102263_1_565 or CP102263_1_566 or CP102263_1_648 or CP102263_1_651 or CP102263_1_85 or CP102263_1_96
   KEGG R01100, R06114; MetaNetX MNXR101000

7. Lactose galactohydrolase, EC 3.2.1.23
   H2O + LACT => Galactose + ALPHA-D-GLUCOSE  (cytosol)
   Genes: CP102263_1_1001 or CP102263_1_1223 or CP102263_1_1457 or CP102263_1_1976 or CP102263_1_2647 or CP102263_1_3436 or CP102263_1_3444 or CP102263_1_564 or CP102263_1_565 or CP102263_1_566 or CP102263_1_648 or CP102263_1_651 or CP102263_1_85 or CP102263_1_96

8. Melibiitol galactohydrolase, EC 3.2.1.22
   H2O + Melibiitol => Galactose + Sorbitol  (cytosol)
   Genes: CP102263_1_100 or CP102263_1_1003 or CP102263_1_2133 or CP102263_1_2381 or CP102263_1_247 or CP102263_1_3068 or CP102263_1_3678 or CP102263_1_428 or CP102263_1_563 or CP102263_1_959 or CP102263_1_977
   KEGG R02926; MetaNetX MNXR101463

9. D-Galactosyl-D-galactosyl-D-glucosyl-N-acylsphingosine, EC 3.2.1.22
   H2O + D-Galactosyl-D-galactosyl-D-glucosyl-N-acylsphingosine => Galactose + LacCer  (cytosol)
   Genes: CP102263_1_100 or CP102263_1_1003 or CP102263_1_2133 or CP102263_1_2381 or CP102263_1_247 or CP102263_1_3068 or CP102263_1_3678 or CP102263_1_428 or CP102263_1_563 or CP102263_1_959 or CP102263_1_977

10. beta-D-Galactosyl-1,4-beta-D-glucosylceramide galactohydrolase, EC 3.2.1.23
   H2O + LacCer => beta D-Galactose + Glucocerebroside  (cytosol)
   Genes: CP102263_1_1001 or CP102263_1_1094 or CP102263_1_1223 or CP102263_1_1457 or CP102263_1_1976 or CP102263_1_2647 or CP102263_1_3436 or CP102263_1_3444 or CP102263_1_425 or CP102263_1_564 or CP102263_1_565 or CP102263_1_566 or CP102263_1_648 or CP102263_1_651 or CP102263_1_699 or CP102263_1_85 or CP102263_1_96

11. beta-D-Galactosyl-1,4-beta-D-glucosylceramide galactohydrolase, EC 3.2.1.23
   H2O + LacCer => Galactose + Glucocerebroside  (cytosol)
   Genes: CP102263_1_1001 or CP102263_1_1094 or CP102263_1_1223 or CP102263_1_1457 or CP102263_1_1976 or CP102263_1_2647 or CP102263_1_3436 or CP102263_1_3444 or CP102263_1_425 or CP102263_1_564 or CP102263_1_565 or CP102263_1_566 or CP102263_1_648 or CP102263_1_651 or CP102263_1_699 or CP102263_1_85 or CP102263_1_96
   KEGG R03355, R06099; MetaNetX MNXR108115

12. R06099, EC 3.2.1.23
   H2O + LacCer => Glucocerebroside + alpha-D-Galactose  (cytosol)
   Genes: CP102263_1_1001 or CP102263_1_1094 or CP102263_1_1223 or CP102263_1_1457 or CP102263_1_1976 or CP102263_1_2647 or CP102263_1_3436 or CP102263_1_3444 or CP102263_1_425 or CP102263_1_564 or CP102263_1_565 or CP102263_1_566 or CP102263_1_648 or CP102263_1_651 or CP102263_1_699 or CP102263_1_85 or CP102263_1_96

13. a-galactosidase (stachyose), EC 3.2.1.22
   H2O + Stachyose => Galactose + Melitose  (cytosol)
   Genes: CP102263_1_100 or CP102263_1_1003 or CP102263_1_2133 or CP102263_1_2381 or CP102263_1_247 or CP102263_1_3068 or CP102263_1_3678 or CP102263_1_428 or CP102263_1_563 or CP102263_1_959 or CP102263_1_977
   KEGG R03634, R06152; MetaNetX MNXR100010

14. Raffinose galactohydrolase, EC 3.2.1.22
   H2O + Melitose => Sucrose + Galactose  (cytosol)
   Genes: CP102263_1_100 or CP102263_1_1003 or CP102263_1_2133 or CP102263_1_2381 or CP102263_1_247 or CP102263_1_3068 or CP102263_1_3678 or CP102263_1_428 or CP102263_1_563 or CP102263_1_959 or CP102263_1_977
   KEGG R01103, R06070; MetaNetX MNXR103419

15. Raffinose galactohydrolase, EC 3.2.1.22
   H2O + Melitose => Sucrose + beta D-Galactose  (cytosol)
   Genes: CP102263_1_100 or CP102263_1_1003 or CP102263_1_2133 or CP102263_1_2381 or CP102263_1_247 or CP102263_1_3068 or CP102263_1_3678 or CP102263_1_428 or CP102263_1_563 or CP102263_1_959 or CP102263_1_977

16. Raffinose galactohydrolase, EC 3.2.1.22
   H2O + Melitose => Sucrose + alpha-D-Galactose  (cytosol)
   Genes: CP102263_1_100 or CP102263_1_1003 or CP102263_1_2133 or CP102263_1_2381 or CP102263_1_247 or CP102263_1_3068 or CP102263_1_3678 or CP102263_1_428 or CP102263_1_563 or CP102263_1_959 or CP102263_1_977

17. Acylneuraminyl hydrolase, EC 3.2.1.18
   H2O + GM4 => Neu5Ac + Cerebroside  (cytosol)

18. alpha-galactosidase, putative / melibiase, putative / alpha-D-galactoside galactohydrolase, putative, EC 3.2.1.22
   H2O + Digalactosylceramide <=> Cerebroside + Galactose  (cytosol)
   Genes: CP102263_1_100 or CP102263_1_1003 or CP102263_1_2133 or CP102263_1_2381 or CP102263_1_247 or CP102263_1_3068 or CP102263_1_3678 or CP102263_1_428 or CP102263_1_563 or CP102263_1_959 or CP102263_1_977

19. alpha-galactosidase, putative / melibiase, putative / alpha-D-galactoside galactohydrolase, putative, EC 3.2.1.22
   H2O + DGDG <=> Galactose + MGDG  (cytosol)
   Genes: CP102263_1_100 or CP102263_1_1003 or CP102263_1_2133 or CP102263_1_2381 or CP102263_1_247 or CP102263_1_3068 or CP102263_1_3678 or CP102263_1_428 or CP102263_1_563 or CP102263_1_959 or CP102263_1_977

20. glycosyl hydrolase family 35 protein, EC 3.2.1.23
   H2O + GM1 <=> Galactose + GM2  (cytosol)
   Genes: CP102263_1_1001 or CP102263_1_1094 or CP102263_1_1223 or CP102263_1_1457 or CP102263_1_1976 or CP102263_1_2647 or CP102263_1_3436 or CP102263_1_3444 or CP102263_1_425 or CP102263_1_564 or CP102263_1_565 or CP102263_1_566 or CP102263_1_648 or CP102263_1_651 or CP102263_1_699 or CP102263_1_85 or CP102263_1_96

21. N-Acetyl-D-galactosaminyl-(N-acetylneuraminyl)-D-galactosyl-D- glucosylceramide N-acetylhexosaminohydrolase, EC 3.2.1.52
   H2O + GM2 => N-Acetyl-D-chondrosamine + GM3  (cytosol)
   Genes: CP102263_1_1312 or CP102263_1_136 or CP102263_1_1719 or CP102263_1_1959 or CP102263_1_3657
   KEGG R04586, R06004; MetaNetX MNXR108983

22. rxn06394, EC 3.2.1.18
   H2O + GM3 => Neu5Ac + LacCer  (cytosol)
   KEGG R03491, R05999; MetaNetX MNXR108206

23. R03491, EC 3.2.1.18
   H2O + GM3 => LacCer + 5-acetamido-3,5-dideoxy-D-glycero-alpha-D-galacto-non-2-ulopyranosonate  (cytosol)

24. R03491, EC 3.2.1.18
   H2O + GM3 => LacCer + 5-acetamido-3,5-dideoxy-D-glycero-beta-D-galacto-non-2-ulopyranosonate  (cytosol)

25. rxn06752, EC 3.2.1.18
   H2O + GM2 => Neu5Ac + GA2  (cytosol)
   KEGG R04634, R06012; MetaNetX MNXR109013

26. beta-D-Galactosyl-1,4-beta-D-glucosylceramide N-acetylhexosaminohydrolase, EC 3.2.1.52
   H2O + GA2 => LacCer + N-Acetyl-D-chondrosamine  (cytosol)
   Genes: CP102263_1_1312 or CP102263_1_136 or CP102263_1_1719 or CP102263_1_1959 or CP102263_1_3657
   KEGG R03492, R06001; MetaNetX MNXR108207

27. beta-D-Galactosyl-1,4-beta-D-glucosylceramide N-acetylhexosaminohydrolase, EC 3.2.1.52
   H2O + GA2 => LacCer + N-Acetyl-beta-D-galactosamine  (cytosol)
   Genes: CP102263_1_1312 or CP102263_1_136 or CP102263_1_1719 or CP102263_1_1959 or CP102263_1_3657

28. N-Acetyl-D-galactosaminyl-(N-acetylneuraminyl)-D-galactosyl-D- glucosylceramide N-acetylhexosaminohydrolase, EC 3.2.1.52
   H2O + GM2 => GM3 + N-Acetyl-beta-D-galactosamine  (cytosol)
   Genes: CP102263_1_1312 or CP102263_1_136 or CP102263_1_1719 or CP102263_1_1959 or CP102263_1_3657

29. R04634, EC 3.2.1.18
   H2O + GM2 => GA2 + 5-acetamido-3,5-dideoxy-D-glycero-alpha-D-galacto-non-2-ulopyranosonate  (cytosol)

30. R04634, EC 3.2.1.18
   H2O + GM2 => GA2 + 5-acetamido-3,5-dideoxy-D-glycero-beta-D-galacto-non-2-ulopyranosonate  (cytosol)

31. Trihexosylceramide N-acetylhexosaminohydrolase, EC 3.2.1.52
   H2O + Globoside => N-Acetyl-D-chondrosamine + Trihexosylceramide  (cytosol)
   Genes: CP102263_1_1312 or CP102263_1_136 or CP102263_1_1719 or CP102263_1_1959 or CP102263_1_3657
   KEGG R04184, R05963; MetaNetX MNXR108717

32. peptide-D-galactosyl-N-acetyl-alpha-D-galactosaminyl-L-serine D-galactosyl-N-acetyl-galactosaminohydrolase, EC 3.2.1.97
   H2O + D-Galactosyl-3-(N-acetyl-beta-D-galactosaminyl)-L-serine => L-Serine + D-Galactosyl-3-N-acetyl-beta-D-galactosamine  (cytosol)

33. 3-Ketolactose galactohydrolase, EC 3.2.1.23
   H2O + 3-Ketolactose => beta-D-Glucose + 3-Keto-beta-D-galactose  (cytosol)
   Genes: CP102263_1_1001 or CP102263_1_1094 or CP102263_1_1223 or CP102263_1_1457 or CP102263_1_1976 or CP102263_1_2647 or CP102263_1_3436 or CP102263_1_3444 or CP102263_1_425 or CP102263_1_564 or CP102263_1_565 or CP102263_1_566 or CP102263_1_648 or CP102263_1_651 or CP102263_1_699 or CP102263_1_85 or CP102263_1_96
   KEGG R04783, R06144; MetaNetX MNXR109113

34. Gal-beta1->3GalNAc-beta1->4Gal-beta1->4Glc-beta1->1'Cer galactohydrolase, EC 3.2.1.23
   H2O + GA1 => Galactose + GA2  (cytosol)
   Genes: CP102263_1_1001 or CP102263_1_1094 or CP102263_1_1223 or CP102263_1_1457 or CP102263_1_1976 or CP102263_1_2647 or CP102263_1_3436 or CP102263_1_3444 or CP102263_1_425 or CP102263_1_564 or CP102263_1_565 or CP102263_1_566 or CP102263_1_648 or CP102263_1_651 or CP102263_1_699 or CP102263_1_85 or CP102263_1_96
   KEGG R05112, R05994; MetaNetX MNXR109324

35. Acylneuraminyl hydrolase, EC 3.2.1.18
   H2O + GQ1 => Neu5Ac + GT1b  (cytosol)
   KEGG R05115, R05996; MetaNetX MNXR109327

36. rxn03467, EC 3.2.1.18
   H2O + GT1b => Neu5Ac + GD1b  (cytosol)
   KEGG R05117, R05998; MetaNetX MNXR109328

37. R05117, EC 3.2.1.18
   H2O + GT1b => GD1b + 5-acetamido-3,5-dideoxy-D-glycero-alpha-D-galacto-non-2-ulopyranosonate  (cytosol)

38. R05117, EC 3.2.1.18
   H2O + GT1b => GD1b + 5-acetamido-3,5-dideoxy-D-glycero-beta-D-galacto-non-2-ulopyranosonate  (cytosol)

39. rxn03838, EC 3.2.1.22
   H2O + Manninotriose => Galactose + Melibiose  (cytosol)
   Genes: CP102263_1_100 or CP102263_1_1003 or CP102263_1_2133 or CP102263_1_2381 or CP102263_1_247 or CP102263_1_3068 or CP102263_1_3678 or CP102263_1_428 or CP102263_1_563 or CP102263_1_959 or CP102263_1_977
   KEGG R05549, R06096; MetaNetX MNXR101747

40. melibiose galactohydrolase, EC 3.2.1.22
   H2O + Melibiose => D-Glucose + Galactose  (cytosol)
   Genes: CP102263_1_100 or CP102263_1_1003 or CP102263_1_2133 or CP102263_1_2381 or CP102263_1_247 or CP102263_1_3068 or CP102263_1_3678 or CP102263_1_428 or CP102263_1_563 or CP102263_1_959 or CP102263_1_977
   KEGG R01101, R06091; MetaNetX MNXR97317

41. alpha-D-galactosidase, EC 3.2.1.22
   H2O + Melibiose => beta-D-Glucose + alpha-D-Galactose  (cytosol)
   Genes: CP102263_1_100 or CP102263_1_1003 or CP102263_1_2133 or CP102263_1_2381 or CP102263_1_247 or CP102263_1_3068 or CP102263_1_3678 or CP102263_1_428 or CP102263_1_563 or CP102263_1_959 or CP102263_1_977

42. melibiose galactohydrolase, EC 3.2.1.22
   H2O + Melibiose => ALPHA-D-GLUCOSE + alpha-D-Galactose  (cytosol)
   Genes: CP102263_1_100 or CP102263_1_1003 or CP102263_1_2133 or CP102263_1_2381 or CP102263_1_247 or CP102263_1_3068 or CP102263_1_3678 or CP102263_1_428 or CP102263_1_563 or CP102263_1_959 or CP102263_1_977

43. rxn06760, EC 3.2.1.18
   H2O + GD1a => Neu5Ac + GM1  (cytosol)
   KEGG R04650, R06253; MetaNetX MNXR109025

44. D-Galactosyl-N-acetyl-D-galactosaminyl-(N-acetylneuraminyl)-D- galactosyl-D-glucosylceramide galactohydrolase, EC 3.2.1.23
   H2O + GM1 => Galactose + GM2  (cytosol)
   Genes: CP102263_1_1001 or CP102263_1_1094 or CP102263_1_1223 or CP102263_1_1457 or CP102263_1_1976 or CP102263_1_2647 or CP102263_1_3436 or CP102263_1_3444 or CP102263_1_425 or CP102263_1_564 or CP102263_1_565 or CP102263_1_566 or CP102263_1_648 or CP102263_1_651 or CP102263_1_699 or CP102263_1_85 or CP102263_1_96
   KEGG R04633, R06010; MetaNetX MNXR109012

45. D-Galactosyl-N-acetyl-D-galactosaminyl-(N-acetylneuraminyl)-D- galactosyl-D-glucosylceramide galactohydrolase, EC 3.2.1.23
   H2O + GM1 => beta D-Galactose + GM2  (cytosol)
   Genes: CP102263_1_1001 or CP102263_1_1094 or CP102263_1_1223 or CP102263_1_1457 or CP102263_1_1976 or CP102263_1_2647 or CP102263_1_3436 or CP102263_1_3444 or CP102263_1_425 or CP102263_1_564 or CP102263_1_565 or CP102263_1_566 or CP102263_1_648 or CP102263_1_651 or CP102263_1_699 or CP102263_1_85 or CP102263_1_96

46. D-Galactosyl-N-acetyl-D-galactosaminyl-(N-acetylneuraminyl)-D- galactosyl-D-glucosylceramide galactohydrolase, EC 3.2.1.23
   H2O + GM1 => GM2 + alpha-D-Galactose  (cytosol)
   Genes: CP102263_1_1001 or CP102263_1_1094 or CP102263_1_1223 or CP102263_1_1457 or CP102263_1_1976 or CP102263_1_2647 or CP102263_1_3436 or CP102263_1_3444 or CP102263_1_425 or CP102263_1_564 or CP102263_1_565 or CP102263_1_566 or CP102263_1_648 or CP102263_1_651 or CP102263_1_699 or CP102263_1_85 or CP102263_1_96

47. Digalactosylceramide galactohydrolase, EC 3.2.1.22
   H2O + Digalactosylceramide => Galactose + Cerebroside  (cytosol)
   Genes: CP102263_1_100 or CP102263_1_1003 or CP102263_1_2133 or CP102263_1_2381 or CP102263_1_247 or CP102263_1_3068 or CP102263_1_3678 or CP102263_1_428 or CP102263_1_563 or CP102263_1_959 or CP102263_1_977

48. Digalactosyl-diacylglycerol galactohydrolase, EC 3.2.1.22
   H2O + DGDG => Galactose + MGDG  (cytosol)
   Genes: CP102263_1_100 or CP102263_1_1003 or CP102263_1_2133 or CP102263_1_2381 or CP102263_1_247 or CP102263_1_3068 or CP102263_1_3678 or CP102263_1_428 or CP102263_1_563 or CP102263_1_959 or CP102263_1_977
   KEGG R04470; MetaNetX MNXR108908

49. chitobiose N-acetylglucosaminohydrolase, EC 3.2.1.52
   H2O + Chitobiose => 2 N-Acetyl-beta-D-glucosamine  (cytosol)
   Genes: CP102263_1_1312 or CP102263_1_136 or CP102263_1_1719 or CP102263_1_1959 or CP102263_1_3657

50. Galactosylglycerol galactohydrolase, EC 3.2.1.22
   H2O + Galactosylglycerol => Glycerol + beta D-Galactose  (cytosol)
   Genes: CP102263_1_100 or CP102263_1_1003 or CP102263_1_2133 or CP102263_1_2381 or CP102263_1_247 or CP102263_1_3068 or CP102263_1_3678 or CP102263_1_428 or CP102263_1_563 or CP102263_1_959 or CP102263_1_977

51. Galactosylglycerol galactohydrolase, EC 3.2.1.22
   H2O + Galactosylglycerol => Glycerol + alpha-D-Galactose  (cytosol)
   Genes: CP102263_1_100 or CP102263_1_1003 or CP102263_1_2133 or CP102263_1_2381 or CP102263_1_247 or CP102263_1_3068 or CP102263_1_3678 or CP102263_1_428 or CP102263_1_563 or CP102263_1_959 or CP102263_1_977

52. 1-alpha-D-Galactosyl-myo-inositol galactohydrolase, EC 3.2.1.22
   H2O + Galactinol => L-Inositol + beta D-Galactose  (cytosol)
   Genes: CP102263_1_100 or CP102263_1_1003 or CP102263_1_2133 or CP102263_1_2381 or CP102263_1_247 or CP102263_1_3068 or CP102263_1_3678 or CP102263_1_428 or CP102263_1_563 or CP102263_1_959 or CP102263_1_977

53. 1-alpha-D-Galactosyl-myo-inositol galactohydrolase, EC 3.2.1.22
   H2O + Galactinol => L-Inositol + alpha-D-Galactose  (cytosol)
   Genes: CP102263_1_100 or CP102263_1_1003 or CP102263_1_2133 or CP102263_1_2381 or CP102263_1_247 or CP102263_1_3068 or CP102263_1_3678 or CP102263_1_428 or CP102263_1_563 or CP102263_1_959 or CP102263_1_977

54. Epimelibiose galactohydrolase, EC 3.2.1.22
   H2O + Epimelibiose => alpha-D-Galactose + ALPHA-D-MANNOSE  (cytosol)
   Genes: CP102263_1_100 or CP102263_1_1003 or CP102263_1_2133 or CP102263_1_2381 or CP102263_1_247 or CP102263_1_3068 or CP102263_1_3678 or CP102263_1_428 or CP102263_1_563 or CP102263_1_959 or CP102263_1_977

55. Melibiitol galactohydrolase, EC 3.2.1.22
   H2O + Melibiitol => Sorbitol + beta D-Galactose  (cytosol)
   Genes: CP102263_1_100 or CP102263_1_1003 or CP102263_1_2133 or CP102263_1_2381 or CP102263_1_247 or CP102263_1_3068 or CP102263_1_3678 or CP102263_1_428 or CP102263_1_563 or CP102263_1_959 or CP102263_1_977

56. Melibiitol galactohydrolase, EC 3.2.1.22
   H2O + Melibiitol => Sorbitol + alpha-D-Galactose  (cytosol)
   Genes: CP102263_1_100 or CP102263_1_1003 or CP102263_1_2133 or CP102263_1_2381 or CP102263_1_247 or CP102263_1_3068 or CP102263_1_3678 or CP102263_1_428 or CP102263_1_563 or CP102263_1_959 or CP102263_1_977

57. R03634, EC 3.2.1.22
   H2O + Stachyose => Melitose + beta D-Galactose  (cytosol)
   Genes: CP102263_1_100 or CP102263_1_1003 or CP102263_1_2133 or CP102263_1_2381 or CP102263_1_247 or CP102263_1_3068 or CP102263_1_3678 or CP102263_1_428 or CP102263_1_563 or CP102263_1_959 or CP102263_1_977

58. R03634, EC 3.2.1.22
   H2O + Stachyose => Melitose + alpha-D-Galactose  (cytosol)
   Genes: CP102263_1_100 or CP102263_1_1003 or CP102263_1_2133 or CP102263_1_2381 or CP102263_1_247 or CP102263_1_3068 or CP102263_1_3678 or CP102263_1_428 or CP102263_1_563 or CP102263_1_959 or CP102263_1_977

59. Acylneuraminyl hydrolase, EC 3.2.1.18
   H2O + GM4 => Cerebroside + 5-acetamido-3,5-dideoxy-D-glycero-alpha-D-galacto-non-2-ulopyranosonate  (cytosol)

60. Acylneuraminyl hydrolase, EC 3.2.1.18
   H2O + GM4 => Cerebroside + 5-acetamido-3,5-dideoxy-D-glycero-beta-D-galacto-non-2-ulopyranosonate  (cytosol)

61. Digalactosylceramide galactohydrolase, EC 3.2.1.22
   H2O + Digalactosylceramide => beta D-Galactose + Cerebroside  (cytosol)
   Genes: CP102263_1_100 or CP102263_1_1003 or CP102263_1_2133 or CP102263_1_2381 or CP102263_1_247 or CP102263_1_3068 or CP102263_1_3678 or CP102263_1_428 or CP102263_1_563 or CP102263_1_959 or CP102263_1_977

62. Digalactosylceramide galactohydrolase, EC 3.2.1.22
   H2O + Digalactosylceramide => Cerebroside + alpha-D-Galactose  (cytosol)
   Genes: CP102263_1_100 or CP102263_1_1003 or CP102263_1_2133 or CP102263_1_2381 or CP102263_1_247 or CP102263_1_3068 or CP102263_1_3678 or CP102263_1_428 or CP102263_1_563 or CP102263_1_959 or CP102263_1_977

63. Trihexosylceramide N-acetylhexosaminohydrolase, EC 3.2.1.52
   H2O + Globoside => Trihexosylceramide + N-Acetyl-beta-D-galactosamine  (cytosol)
   Genes: CP102263_1_1312 or CP102263_1_136 or CP102263_1_1719 or CP102263_1_1959 or CP102263_1_3657

64. Digalactosyl-diacylglycerol galactohydrolase, EC 3.2.1.22
   H2O + 2,3-Di-O-acyl-1-O-(6-O-alpha-D-galactosyl-beta-D-galactosyl)-D- glycerol => beta D-Galactose + MGDG  (cytosol)
   Genes: CP102263_1_100 or CP102263_1_1003 or CP102263_1_2133 or CP102263_1_2381 or CP102263_1_247 or CP102263_1_3068 or CP102263_1_3678 or CP102263_1_428 or CP102263_1_563 or CP102263_1_959 or CP102263_1_977

65. Digalactosyl-diacylglycerol galactohydrolase, EC 3.2.1.22
   H2O + 2,3-Di-O-acyl-1-O-(6-O-alpha-D-galactosyl-beta-D-galactosyl)-D- glycerol => MGDG + alpha-D-Galactose  (cytosol)
   Genes: CP102263_1_100 or CP102263_1_1003 or CP102263_1_2133 or CP102263_1_2381 or CP102263_1_247 or CP102263_1_3068 or CP102263_1_3678 or CP102263_1_428 or CP102263_1_563 or CP102263_1_959 or CP102263_1_977

66. R04650, EC 3.2.1.18
   H2O + GD1a => GM1 + 5-acetamido-3,5-dideoxy-D-glycero-alpha-D-galacto-non-2-ulopyranosonate  (cytosol)

67. R04650, EC 3.2.1.18
   H2O + GD1a => GM1 + 5-acetamido-3,5-dideoxy-D-glycero-beta-D-galacto-non-2-ulopyranosonate  (cytosol)

68. Gal-beta1->3GalNAc-beta1->4Gal-beta1->4Glc-beta1->1'Cer galactohydrolase, EC 3.2.1.23
   H2O + GA1 => beta D-Galactose + GA2  (cytosol)
   Genes: CP102263_1_1001 or CP102263_1_1094 or CP102263_1_1223 or CP102263_1_1457 or CP102263_1_1976 or CP102263_1_2647 or CP102263_1_3436 or CP102263_1_3444 or CP102263_1_425 or CP102263_1_564 or CP102263_1_565 or CP102263_1_566 or CP102263_1_648 or CP102263_1_651 or CP102263_1_699 or CP102263_1_85 or CP102263_1_96

69. Gal-beta1->3GalNAc-beta1->4Gal-beta1->4Glc-beta1->1'Cer galactohydrolase, EC 3.2.1.23
   H2O + GA1 => GA2 + alpha-D-Galactose  (cytosol)
   Genes: CP102263_1_1001 or CP102263_1_1094 or CP102263_1_1223 or CP102263_1_1457 or CP102263_1_1976 or CP102263_1_2647 or CP102263_1_3436 or CP102263_1_3444 or CP102263_1_425 or CP102263_1_564 or CP102263_1_565 or CP102263_1_566 or CP102263_1_648 or CP102263_1_651 or CP102263_1_699 or CP102263_1_85 or CP102263_1_96

70. Acylneuraminyl hydrolase, EC 3.2.1.18
   H2O + GQ1 => GT1b + 5-acetamido-3,5-dideoxy-D-glycero-alpha-D-galacto-non-2-ulopyranosonate  (cytosol)

71. Acylneuraminyl hydrolase, EC 3.2.1.18
   H2O + GQ1 => GT1b + 5-acetamido-3,5-dideoxy-D-glycero-beta-D-galacto-non-2-ulopyranosonate  (cytosol)

72. R05549, EC 3.2.1.22
   H2O + Manninotriose => Melibiose + alpha-D-Galactose  (cytosol)
   Genes: CP102263_1_100 or CP102263_1_1003 or CP102263_1_2133 or CP102263_1_2381 or CP102263_1_247 or CP102263_1_3068 or CP102263_1_3678 or CP102263_1_428 or CP102263_1_563 or CP102263_1_959 or CP102263_1_977

73. N-acetylglucosaminidase, extracellular, EC 3.2.1.49
   H2O + N-Acetyl-beta-D-glucosaminyl-1,6-(N-acetyl-beta-D-glucosaminyl-1,3)- N-acetyl-D-galactosaminyl-R => N-Acetyl-beta-D-glucosaminyl-1,3-N-acetyl-D-galactosaminyl-R + N-Acetyl-D-glucosamine  (extracellular space)
   Genes: CP102263_1_266 or CP102263_1_302 or CP102263_1_307

74. N-acetylglucosaminidase, extracellular, EC 3.2.1.49
   H2O + N-Acetyl-beta-D-glucosaminyl-1,3-N-acetyl-D-galactosaminyl-R => N-Acetyl-D-glucosamine + -[GalNAc(alpha1->O)]Ser-  (extracellular space)
   Genes: CP102263_1_266 or CP102263_1_302 or CP102263_1_307

75. N-acetylglucosaminidase, extracellular, EC 3.2.1.49
   H2O + -[GalNAc(alpha1->O)]Ser- => N-Acetyl-D-chondrosamine + Protein-Linked Serine Or Threonine Residue (O-Glycosylation Site)-e0  (extracellular space)
   Genes: CP102263_1_266 or CP102263_1_302 or CP102263_1_307

76. 3’-Sialyllactose hydrolase, EC 3.2.1.18
   H2O + 3'-sialyllactose-c0 => LACT + Neu5Ac  (cytosol)

77. 6’-Sialyllactose hydrolase, EC 3.2.1.18
   H2O + 6'-sialyllactose-c0 => LACT + Neu5Ac  (cytosol)